Metabolic pathways - Bradysia coprophila (part 1 of 11)
KEGG pathway bcoo01100
Organism: Bradysia coprophila (Eukaryotes > Animals > Insects > Diptera)
The steps and any description are KEGG's general ones. This genome's genes are matched to them by orthology.
Class: Pathway map

## Fatty acid biosynthesis, elongation (module M00083, complete in this genome)
1. Acetyl-[acyl-carrier protein] + Malonyl-[acyl-carrier protein] <=> Acetoacetyl-[acp]. Acetyl-[acyl-carrier protein] + Malonyl-[acyl-carrier protein] <=> Acetoacetyl-[acp] + CO2 + Acyl-carrier protein (R04355, EC 2.3.1.179, 2.3.1.85). Catalysed by fatty acid synthase, animal type: 119066110, 119067832, 119071053, 119077605, 119077681, 119078059, 119078233, FASN1 (119078601), 119082139; 3-oxoacyl-[acyl-carrier-protein] synthase II: 119076474.
2. Acetoacetyl-[acp] <=> (3R)-3-Hydroxybutanoyl-[acyl-carrier protein]. (3R)-3-Hydroxybutanoyl-[acyl-carrier protein] + NADP+ <=> Acetoacetyl-[acp] + NADPH + H+ (R04533, EC 2.3.1.85). Catalysed by fatty acid synthase, animal type: 119066110, 119067832, 119071053, 119077605, 119077681, 119078059, 119078233, FASN1, 119082139.
3. (3R)-3-Hydroxybutanoyl-[acyl-carrier protein] <=> But-2-enoyl-[acyl-carrier protein]. (3R)-3-Hydroxybutanoyl-[acyl-carrier protein] <=> But-2-enoyl-[acyl-carrier protein] + H2O (R04428, EC 2.3.1.85). Catalysed by fatty acid synthase, animal type: 119066110, 119067832, 119071053, 119077605, 119077681, 119078059, 119078233, FASN1, 119082139.
4. But-2-enoyl-[acyl-carrier protein] <=> Butyryl-[acp]. Butyryl-[acp] + NADP+ <=> But-2-enoyl-[acyl-carrier protein] + NADPH + H+ (R04430, EC 2.3.1.85, 1.3.1.-). Catalysed by fatty acid synthase, animal type: 119066110, 119067832, 119071053, 119077605, 119077681, 119078059, 119078233, FASN1, 119082139; mitochondrial enoyl-[acyl-carrier protein] reductase / trans-2-enoyl-CoA reductase: 119070722.
5. Butyryl-[acp] + Malonyl-[acyl-carrier protein] <=> 3-Oxohexanoyl-[acp]. Butyryl-[acp] + Malonyl-[acyl-carrier protein] <=> 3-Oxohexanoyl-[acp] + CO2 + Acyl-carrier protein (R04952, EC 2.3.1.179, 2.3.1.85). Catalysed by fatty acid synthase, animal type: 119066110, 119067832, 119071053, 119077605, 119077681, 119078059, 119078233, FASN1, 119082139; 3-oxoacyl-[acyl-carrier-protein] synthase II: 119076474.
6. 3-Oxohexanoyl-[acp] <=> (3R)-3-Hydroxyhexanoyl-[acyl-carrier protein]. (3R)-3-Hydroxyhexanoyl-[acyl-carrier protein] + NADP+ <=> 3-Oxohexanoyl-[acp] + NADPH + H+ (R04953, EC 2.3.1.85). Catalysed by fatty acid synthase, animal type: 119066110, 119067832, 119071053, 119077605, 119077681, 119078059, 119078233, FASN1, 119082139.
7. (3R)-3-Hydroxyhexanoyl-[acyl-carrier protein] <=> trans-Hex-2-enoyl-[acp]. (3R)-3-Hydroxyhexanoyl-[acyl-carrier protein] <=> trans-Hex-2-enoyl-[acp] + H2O (R04954, EC 2.3.1.85). Catalysed by fatty acid synthase, animal type: 119066110, 119067832, 119071053, 119077605, 119077681, 119078059, 119078233, FASN1, 119082139.
8. trans-Hex-2-enoyl-[acp] <=> Hexanoyl-[acp]. Hexanoyl-[acp] + NADP+ <=> trans-Hex-2-enoyl-[acp] + NADPH + H+ (R04956, EC 2.3.1.85, 1.3.1.-). Catalysed by fatty acid synthase, animal type: 119066110, 119067832, 119071053, 119077605, 119077681, 119078059, 119078233, FASN1, 119082139; mitochondrial enoyl-[acyl-carrier protein] reductase / trans-2-enoyl-CoA reductase: 119070722.
9. Hexanoyl-[acp] + Malonyl-[acyl-carrier protein] <=> 3-Oxooctanoyl-[acp]. Hexanoyl-[acp] + Malonyl-[acyl-carrier protein] <=> 3-Oxooctanoyl-[acp] + CO2 + Acyl-carrier protein (R04957, EC 2.3.1.179, 2.3.1.85). Catalysed by fatty acid synthase, animal type: 119066110, 119067832, 119071053, 119077605, 119077681, 119078059, 119078233, FASN1, 119082139; 3-oxoacyl-[acyl-carrier-protein] synthase II: 119076474.
10. 3-Oxooctanoyl-[acp] <=> (3R)-3-Hydroxyoctanoyl-[acyl-carrier protein]. (3R)-3-Hydroxyoctanoyl-[acyl-carrier protein] + NADP+ <=> 3-Oxooctanoyl-[acp] + NADPH + H+ (R04536, EC 2.3.1.85). Catalysed by fatty acid synthase, animal type: 119066110, 119067832, 119071053, 119077605, 119077681, 119078059, 119078233, FASN1, 119082139.
11. (3R)-3-Hydroxyoctanoyl-[acyl-carrier protein] <=> trans-Oct-2-enoyl-[acp]. (3R)-3-Hydroxyoctanoyl-[acyl-carrier protein] <=> trans-Oct-2-enoyl-[acp] + H2O (R04537, EC 2.3.1.85). Catalysed by fatty acid synthase, animal type: 119066110, 119067832, 119071053, 119077605, 119077681, 119078059, 119078233, FASN1, 119082139.
12. trans-Oct-2-enoyl-[acp] <=> Octanoyl-[acp]. Octanoyl-[acp] + NADP+ <=> trans-Oct-2-enoyl-[acp] + NADPH + H+ (R04959, EC 2.3.1.85, 1.3.1.-). Catalysed by fatty acid synthase, animal type: 119066110, 119067832, 119071053, 119077605, 119077681, 119078059, 119078233, FASN1, 119082139; mitochondrial enoyl-[acyl-carrier protein] reductase / trans-2-enoyl-CoA reductase: 119070722.
13. Octanoyl-[acp] + Malonyl-[acyl-carrier protein] <=> 3-Oxodecanoyl-[acp]. Octanoyl-[acp] + Malonyl-[acyl-carrier protein] <=> 3-Oxodecanoyl-[acp] + CO2 + Acyl-carrier protein (R04960, EC 2.3.1.179, 2.3.1.85). Catalysed by fatty acid synthase, animal type: 119066110, 119067832, 119071053, 119077605, 119077681, 119078059, 119078233, FASN1, 119082139; 3-oxoacyl-[acyl-carrier-protein] synthase II: 119076474.
14. 3-Oxodecanoyl-[acp] <=> (3R)-3-Hydroxydecanoyl-[acyl-carrier protein]. (3R)-3-Hydroxydecanoyl-[acyl-carrier protein] + NADP+ <=> 3-Oxodecanoyl-[acp] + NADPH (R04534, EC 2.3.1.85). Catalysed by fatty acid synthase, animal type: 119066110, 119067832, 119071053, 119077605, 119077681, 119078059, 119078233, FASN1, 119082139.
15. (3R)-3-Hydroxydecanoyl-[acyl-carrier protein] <=> trans-Dec-2-enoyl-[acp]. (3R)-3-Hydroxydecanoyl-[acyl-carrier protein] <=> trans-Dec-2-enoyl-[acp] + H2O (R04535, EC 2.3.1.85). Catalysed by fatty acid synthase, animal type: 119066110, 119067832, 119071053, 119077605, 119077681, 119078059, 119078233, FASN1, 119082139.
16. trans-Dec-2-enoyl-[acp] <=> Decanoyl-[acp]. Decanoyl-[acp] + NADP+ <=> trans-Dec-2-enoyl-[acp] + NADPH + H+ (R04962, EC 2.3.1.85, 1.3.1.-). Catalysed by fatty acid synthase, animal type: 119066110, 119067832, 119071053, 119077605, 119077681, 119078059, 119078233, FASN1, 119082139; mitochondrial enoyl-[acyl-carrier protein] reductase / trans-2-enoyl-CoA reductase: 119070722.
17. Decanoyl-[acp] + Malonyl-[acyl-carrier protein] <=> 3-Oxododecanoyl-[acp]. Decanoyl-[acp] + Malonyl-[acyl-carrier protein] <=> 3-Oxododecanoyl-[acp] + CO2 + Acyl-carrier protein (R04963, EC 2.3.1.179, 2.3.1.85). Catalysed by fatty acid synthase, animal type: 119066110, 119067832, 119071053, 119077605, 119077681, 119078059, 119078233, FASN1, 119082139; 3-oxoacyl-[acyl-carrier-protein] synthase II: 119076474.
18. 3-Oxododecanoyl-[acp] <=> (3R)-3-Hydroxydodecanoyl-[acyl-carrier protein]. (3R)-3-Hydroxydodecanoyl-[acyl-carrier protein] + NADP+ <=> 3-Oxododecanoyl-[acp] + NADPH + H+ (R04964, EC 2.3.1.85). Catalysed by fatty acid synthase, animal type: 119066110, 119067832, 119071053, 119077605, 119077681, 119078059, 119078233, FASN1, 119082139.
19. (3R)-3-Hydroxydodecanoyl-[acyl-carrier protein] <=> trans-Dodec-2-enoyl-[acp]. (3R)-3-Hydroxydodecanoyl-[acyl-carrier protein] <=> trans-Dodec-2-enoyl-[acp] + H2O (R04965, EC 2.3.1.85). Catalysed by fatty acid synthase, animal type: 119066110, 119067832, 119071053, 119077605, 119077681, 119078059, 119078233, FASN1, 119082139.
20. trans-Dodec-2-enoyl-[acp] <=> Dodecanoyl-[acyl-carrier protein]. Dodecanoyl-[acyl-carrier protein] + NADP+ <=> trans-Dodec-2-enoyl-[acp] + NADPH + H+ (R04725, EC 2.3.1.85, 1.3.1.-). Catalysed by fatty acid synthase, animal type: 119066110, 119067832, 119071053, 119077605, 119077681, 119078059, 119078233, FASN1, 119082139; mitochondrial enoyl-[acyl-carrier protein] reductase / trans-2-enoyl-CoA reductase: 119070722.
21. Dodecanoyl-[acyl-carrier protein] + Malonyl-[acyl-carrier protein] <=> 3-Oxotetradecanoyl-[acp]. Dodecanoyl-[acyl-carrier protein] + Malonyl-[acyl-carrier protein] <=> 3-Oxotetradecanoyl-[acp] + CO2 + Acyl-carrier protein (R04726, EC 2.3.1.179, 2.3.1.85). Catalysed by fatty acid synthase, animal type: 119066110, 119067832, 119071053, 119077605, 119077681, 119078059, 119078233, FASN1, 119082139; 3-oxoacyl-[acyl-carrier-protein] synthase II: 119076474.
22. 3-Oxotetradecanoyl-[acp] <=> (3R)-3-Hydroxytetradecanoyl-[acyl-carrier protein]. (3R)-3-Hydroxytetradecanoyl-[acyl-carrier protein] + NADP+ <=> 3-Oxotetradecanoyl-[acp] + NADPH + H+ (R04566, EC 2.3.1.85). Catalysed by fatty acid synthase, animal type: 119066110, 119067832, 119071053, 119077605, 119077681, 119078059, 119078233, FASN1, 119082139.
23. (3R)-3-Hydroxytetradecanoyl-[acyl-carrier protein] <=> trans-Tetradec-2-enoyl-[acp]. (3R)-3-Hydroxytetradecanoyl-[acyl-carrier protein] <=> trans-Tetradec-2-enoyl-[acp] + H2O (R04568, EC 2.3.1.85). Catalysed by fatty acid synthase, animal type: 119066110, 119067832, 119071053, 119077605, 119077681, 119078059, 119078233, FASN1, 119082139.
24. trans-Tetradec-2-enoyl-[acp] <=> Tetradecanoyl-[acp]. Tetradecanoyl-[acp] + NADP+ <=> trans-Tetradec-2-enoyl-[acp] + NADPH + H+ (R04967, EC 2.3.1.85, 1.3.1.-). Catalysed by fatty acid synthase, animal type: 119066110, 119067832, 119071053, 119077605, 119077681, 119078059, 119078233, FASN1, 119082139; mitochondrial enoyl-[acyl-carrier protein] reductase / trans-2-enoyl-CoA reductase: 119070722.
25. Tetradecanoyl-[acp] + Malonyl-[acyl-carrier protein] <=> 3-Oxohexadecanoyl-[acp]. Tetradecanoyl-[acp] + Malonyl-[acyl-carrier protein] <=> 3-Oxohexadecanoyl-[acp] + CO2 + Acyl-carrier protein (R04968, EC 2.3.1.179, 2.3.1.85). Catalysed by fatty acid synthase, animal type: 119066110, 119067832, 119071053, 119077605, 119077681, 119078059, 119078233, FASN1, 119082139; 3-oxoacyl-[acyl-carrier-protein] synthase II: 119076474.
26. 3-Oxohexadecanoyl-[acp] <=> (3R)-3-Hydroxypalmitoyl-[acyl-carrier protein]. (3R)-3-Hydroxypalmitoyl-[acyl-carrier protein] + NADP+ <=> 3-Oxohexadecanoyl-[acp] + NADPH + H+ (R04543, EC 2.3.1.85). Catalysed by fatty acid synthase, animal type: 119066110, 119067832, 119071053, 119077605, 119077681, 119078059, 119078233, FASN1, 119082139.
27. (3R)-3-Hydroxypalmitoyl-[acyl-carrier protein] <=> trans-Hexadec-2-enoyl-[acp]. (3R)-3-Hydroxypalmitoyl-[acyl-carrier protein] <=> trans-Hexadec-2-enoyl-[acp] + H2O (R04544, EC 2.3.1.85). Catalysed by fatty acid synthase, animal type: 119066110, 119067832, 119071053, 119077605, 119077681, 119078059, 119078233, FASN1, 119082139.
28. trans-Hexadec-2-enoyl-[acp] <=> Hexadecanoyl-[acp]. Hexadecanoyl-[acp] + NADP+ <=> trans-Hexadec-2-enoyl-[acp] + NADPH + H+ (R04970, EC 2.3.1.85, 1.3.1.-). Catalysed by fatty acid synthase, animal type: 119066110, 119067832, 119071053, 119077605, 119077681, 119078059, 119078233, FASN1, 119082139; mitochondrial enoyl-[acyl-carrier protein] reductase / trans-2-enoyl-CoA reductase: 119070722.

## beta-Oxidation (module M00087, complete in this genome)
1. Palmitoyl-CoA <=> trans-Hexadec-2-enoyl-CoA. Palmitoyl-CoA + FAD <=> trans-Hexadec-2-enoyl-CoA + FADH2 (R01279, EC 1.3.3.6, 1.3.8.7, 1.3.8.8, 1.3.8.9). Catalysed by acyl-CoA oxidase: 119070094, 119074113, 119075875, 119078730, 119079900, 119080416, 119080561, 119084630; acyl-CoA dehydrogenase: 119071033, 119071034, 119080183, 119080187, 119080460; long-chain-acyl-CoA dehydrogenase: 119084328; very long chain acyl-CoA dehydrogenase: Acadvl (119085955).
2. trans-Hexadec-2-enoyl-CoA <=> (S)-3-Hydroxyhexadecanoyl-CoA. (S)-3-Hydroxyhexadecanoyl-CoA <=> trans-Hexadec-2-enoyl-CoA + H2O (R04738, EC 4.2.1.17). Catalysed by enoyl-CoA hydratase: Echs1 (119069836); enoyl-CoA hydratase / long-chain 3-hydroxyacyl-CoA dehydrogenase: Mtpalpha (119072832).
3. (S)-3-Hydroxyhexadecanoyl-CoA <=> 3-Oxopalmitoyl-CoA. (S)-3-Hydroxyhexadecanoyl-CoA + NAD+ <=> 3-Oxopalmitoyl-CoA + NADH + H+ (R04737, EC 1.1.1.211, 1.1.1.35). Catalysed by 3-hydroxyacyl-CoA dehydrogenase: 119082371, 119082373; enoyl-CoA hydratase / long-chain 3-hydroxyacyl-CoA dehydrogenase: Mtpalpha.
4. 3-Oxopalmitoyl-CoA <=> Tetradecanoyl-CoA + Acetyl-CoA. Tetradecanoyl-CoA + Acetyl-CoA <=> CoA + 3-Oxopalmitoyl-CoA (R03991, EC 2.3.1.16). Catalysed by acetyl-CoA acyltransferase 2: yip2 (119073554); acetyl-CoA acyltransferase: Mtpbeta (119066915).
5. Tetradecanoyl-CoA <=> trans-Tetradec-2-enoyl-CoA. Tetradecanoyl-CoA + FAD <=> trans-Tetradec-2-enoyl-CoA + FADH2 (R03990, EC 1.3.3.6, 1.3.8.7, 1.3.8.8, 1.3.8.9). Catalysed by acyl-CoA oxidase: 119070094, 119074113, 119075875, 119078730, 119079900, 119080416, 119080561, 119084630; acyl-CoA dehydrogenase: 119071033, 119071034, 119080183, 119080187, 119080460; long-chain-acyl-CoA dehydrogenase: 119084328; very long chain acyl-CoA dehydrogenase: Acadvl.
6. trans-Tetradec-2-enoyl-CoA <=> (S)-3-Hydroxytetradecanoyl-CoA. (S)-3-Hydroxytetradecanoyl-CoA <=> trans-Tetradec-2-enoyl-CoA + H2O (R04740, EC 4.2.1.17). Catalysed by enoyl-CoA hydratase: Echs1; enoyl-CoA hydratase / long-chain 3-hydroxyacyl-CoA dehydrogenase: Mtpalpha.
7. (S)-3-Hydroxytetradecanoyl-CoA <=> 3-Oxotetradecanoyl-CoA. (S)-3-Hydroxytetradecanoyl-CoA + NAD+ <=> 3-Oxotetradecanoyl-CoA + NADH (R04739, EC 1.1.1.211, 1.1.1.35). Catalysed by 3-hydroxyacyl-CoA dehydrogenase: 119082371, 119082373; enoyl-CoA hydratase / long-chain 3-hydroxyacyl-CoA dehydrogenase: Mtpalpha.
8. 3-Oxotetradecanoyl-CoA <=> Lauroyl-CoA + Acetyl-CoA. Lauroyl-CoA + Acetyl-CoA <=> CoA + 3-Oxotetradecanoyl-CoA (R03858, EC 2.3.1.16). Catalysed by acetyl-CoA acyltransferase 2: yip2; acetyl-CoA acyltransferase: Mtpbeta.
9. Lauroyl-CoA <=> 2-trans-Dodecenoyl-CoA. Lauroyl-CoA + FAD <=> 2-trans-Dodecenoyl-CoA + FADH2 (R03857, EC 1.3.3.6, 1.3.8.7, 1.3.8.8). Catalysed by acyl-CoA oxidase: 119070094, 119074113, 119075875, 119078730, 119079900, 119080416, 119080561, 119084630; acyl-CoA dehydrogenase: 119071033, 119071034, 119080183, 119080187, 119080460; long-chain-acyl-CoA dehydrogenase: 119084328.
10. 2-trans-Dodecenoyl-CoA <=> (S)-3-Hydroxydodecanoyl-CoA. (S)-3-Hydroxydodecanoyl-CoA <=> 2-trans-Dodecenoyl-CoA + H2O (R04170, EC 4.2.1.17). Catalysed by enoyl-CoA hydratase: Echs1; enoyl-CoA hydratase / long-chain 3-hydroxyacyl-CoA dehydrogenase: Mtpalpha.
11. (S)-3-Hydroxydodecanoyl-CoA <=> 3-Oxododecanoyl-CoA. (S)-3-Hydroxydodecanoyl-CoA + NAD+ <=> 3-Oxododecanoyl-CoA + NADH + H+ (R04741, EC 1.1.1.211, 1.1.1.35). Catalysed by 3-hydroxyacyl-CoA dehydrogenase: 119082371, 119082373; enoyl-CoA hydratase / long-chain 3-hydroxyacyl-CoA dehydrogenase: Mtpalpha.
12. 3-Oxododecanoyl-CoA <=> Decanoyl-CoA + Acetyl-CoA. Decanoyl-CoA + Acetyl-CoA <=> CoA + 3-Oxododecanoyl-CoA (R04742, EC 2.3.1.16). Catalysed by acetyl-CoA acyltransferase 2: yip2; acetyl-CoA acyltransferase: Mtpbeta.
13. Decanoyl-CoA <=> trans-Dec-2-enoyl-CoA. Decanoyl-CoA + FAD <=> trans-Dec-2-enoyl-CoA + FADH2 (R04754, EC 1.3.3.6, 1.3.8.7, 1.3.8.8). Catalysed by acyl-CoA oxidase: 119070094, 119074113, 119075875, 119078730, 119079900, 119080416, 119080561, 119084630; acyl-CoA dehydrogenase: 119071033, 119071034, 119080183, 119080187, 119080460; long-chain-acyl-CoA dehydrogenase: 119084328.
14. trans-Dec-2-enoyl-CoA <=> (S)-Hydroxydecanoyl-CoA. (S)-Hydroxydecanoyl-CoA <=> trans-Dec-2-enoyl-CoA + H2O (R04744, EC 4.2.1.17). Catalysed by enoyl-CoA hydratase: Echs1; enoyl-CoA hydratase / long-chain 3-hydroxyacyl-CoA dehydrogenase: Mtpalpha.
15. (S)-Hydroxydecanoyl-CoA <=> 3-Oxodecanoyl-CoA. (S)-Hydroxydecanoyl-CoA + NAD+ <=> 3-Oxodecanoyl-CoA + NADH + H+ (R04743, EC 1.1.1.211, 1.1.1.35). Catalysed by 3-hydroxyacyl-CoA dehydrogenase: 119082371, 119082373; enoyl-CoA hydratase / long-chain 3-hydroxyacyl-CoA dehydrogenase: Mtpalpha.
16. 3-Oxodecanoyl-CoA <=> Octanoyl-CoA + Acetyl-CoA. Octanoyl-CoA + Acetyl-CoA <=> CoA + 3-Oxodecanoyl-CoA (R03778, EC 2.3.1.16). Catalysed by acetyl-CoA acyltransferase 2: yip2; acetyl-CoA acyltransferase: Mtpbeta.
17. Octanoyl-CoA <=> trans-Oct-2-enoyl-CoA. Octanoyl-CoA + FAD <=> trans-Oct-2-enoyl-CoA + FADH2 (R03777, EC 1.3.3.6, 1.3.8.7, 1.3.8.8). Catalysed by acyl-CoA oxidase: 119070094, 119074113, 119075875, 119078730, 119079900, 119080416, 119080561, 119084630; acyl-CoA dehydrogenase: 119071033, 119071034, 119080183, 119080187, 119080460; long-chain-acyl-CoA dehydrogenase: 119084328.
18. trans-Oct-2-enoyl-CoA <=> (S)-3-Hydroxyoctanoyl-CoA. (S)-3-Hydroxyoctanoyl-CoA <=> trans-Oct-2-enoyl-CoA + H2O (R04746, EC 4.2.1.17). Catalysed by enoyl-CoA hydratase: Echs1; enoyl-CoA hydratase / long-chain 3-hydroxyacyl-CoA dehydrogenase: Mtpalpha.
19. (S)-3-Hydroxyoctanoyl-CoA <=> 3-Oxooctanoyl-CoA. (S)-3-Hydroxyoctanoyl-CoA + NAD+ <=> 3-Oxooctanoyl-CoA + NADH + H+ (R04745, EC 1.1.1.211, 1.1.1.35). Catalysed by 3-hydroxyacyl-CoA dehydrogenase: 119082371, 119082373; enoyl-CoA hydratase / long-chain 3-hydroxyacyl-CoA dehydrogenase: Mtpalpha.
20. 3-Oxooctanoyl-CoA <=> Hexanoyl-CoA + Acetyl-CoA. Hexanoyl-CoA + Acetyl-CoA <=> CoA + 3-Oxooctanoyl-CoA (R04747, EC 2.3.1.16). Catalysed by acetyl-CoA acyltransferase 2: yip2; acetyl-CoA acyltransferase: Mtpbeta.
21. Hexanoyl-CoA <=> trans-Hex-2-enoyl-CoA. Hexanoyl-CoA + FAD <=> trans-Hex-2-enoyl-CoA + FADH2 (R04751, EC 1.3.3.6, 1.3.8.1, 1.3.8.5, 1.3.8.7, 1.3.8.8). Catalysed by acyl-CoA oxidase: 119070094, 119074113, 119075875, 119078730, 119079900, 119080416, 119080561, 119084630; butyryl-CoA dehydrogenase: Arc42 (119068376), 119081966; acyl-CoA dehydrogenase: 119071033, 119071034, 119080183, 119080187, 119080460; long-chain-acyl-CoA dehydrogenase: 119084328; short-chain 2-methylacyl-CoA dehydrogenase: 119068617.
22. trans-Hex-2-enoyl-CoA <=> (S)-Hydroxyhexanoyl-CoA. (S)-Hydroxyhexanoyl-CoA <=> trans-Hex-2-enoyl-CoA + H2O (R04749, EC 4.2.1.17). Catalysed by enoyl-CoA hydratase: Echs1; enoyl-CoA hydratase / long-chain 3-hydroxyacyl-CoA dehydrogenase: Mtpalpha.
23. (S)-Hydroxyhexanoyl-CoA <=> 3-Oxohexanoyl-CoA. (S)-Hydroxyhexanoyl-CoA + NAD+ <=> 3-Oxohexanoyl-CoA + NADH + H+ (R04748, EC 1.1.1.211, 1.1.1.35). Catalysed by 3-hydroxyacyl-CoA dehydrogenase: 119082371, 119082373; enoyl-CoA hydratase / long-chain 3-hydroxyacyl-CoA dehydrogenase: Mtpalpha.
24. 3-Oxohexanoyl-CoA <=> Butanoyl-CoA + Acetyl-CoA. Acetyl-CoA + Butanoyl-CoA <=> CoA + 3-Oxohexanoyl-CoA (R01177, EC 2.3.1.16, 2.3.1.9). Catalysed by acetyl-CoA C-acetyltransferase: Acat1 (119070663), Acat2 (119083075); acetyl-CoA acyltransferase 2: yip2; acetyl-CoA acyltransferase: Mtpbeta.
25. Butanoyl-CoA <=> Crotonoyl-CoA. Butanoyl-CoA + FAD <=> FADH2 + Crotonoyl-CoA (R01175, EC 1.3.3.6, 1.3.8.1, 1.3.8.7). Catalysed by acyl-CoA oxidase: 119070094, 119074113, 119075875, 119078730, 119079900, 119080416, 119080561, 119084630; butyryl-CoA dehydrogenase: Arc42, 119081966; acyl-CoA dehydrogenase: 119071033, 119071034, 119080183, 119080187, 119080460; short-chain 2-methylacyl-CoA dehydrogenase: 119068617.
26. Crotonoyl-CoA <=> (S)-3-Hydroxybutanoyl-CoA. (S)-3-Hydroxybutanoyl-CoA <=> Crotonoyl-CoA + H2O (R03026, EC 4.2.1.17). Catalysed by enoyl-CoA hydratase: Echs1; enoyl-CoA hydratase / long-chain 3-hydroxyacyl-CoA dehydrogenase: Mtpalpha.
27. (S)-3-Hydroxybutanoyl-CoA <=> Acetoacetyl-CoA. (S)-3-Hydroxybutanoyl-CoA + NAD+ <=> Acetoacetyl-CoA + NADH + H+ (R01975, EC 1.1.1.35). Catalysed by 3-hydroxyacyl-CoA dehydrogenase: 119082371, 119082373.
28. Acetoacetyl-CoA <=> Acetyl-CoA. 2 Acetyl-CoA <=> CoA + Acetoacetyl-CoA (R00238, EC 2.3.1.16, 2.3.1.9). Catalysed by acetyl-CoA C-acetyltransferase: Acat1, Acat2; acetyl-CoA acyltransferase 2: yip2; acetyl-CoA acyltransferase: Mtpbeta.

## Fatty acid elongation in mitochondria (module M00085, complete in this genome)
1. Acyl-CoA + Acetyl-CoA => 3-Oxoacyl-CoA. Acyl-CoA + Acetyl-CoA <=> CoA + 3-Oxoacyl-CoA (R00391, EC 2.3.1.16). Catalysed by acetyl-CoA acyltransferase 2: yip2; acetyl-CoA acyltransferase: Mtpbeta.
2. 3-Oxoacyl-CoA => (3S)-3-Hydroxyacyl-CoA. (3S)-3-Hydroxyacyl-CoA + NAD+ <=> 3-Oxoacyl-CoA + NADH + H+ (R01778, EC 1.1.1.211, 1.1.1.35). Catalysed by 3-hydroxyacyl-CoA dehydrogenase: 119082371, 119082373; enoyl-CoA hydratase / long-chain 3-hydroxyacyl-CoA dehydrogenase: Mtpalpha.
3. (3S)-3-Hydroxyacyl-CoA => trans-2,3-Dehydroacyl-CoA. (3S)-3-Hydroxyacyl-CoA <=> trans-2,3-Dehydroacyl-CoA + H2O (R02685, EC 4.2.1.17). Catalysed by enoyl-CoA hydratase: Echs1; enoyl-CoA hydratase / long-chain 3-hydroxyacyl-CoA dehydrogenase: Mtpalpha.
4. trans-2,3-Dehydroacyl-CoA => Acyl-CoA. Acyl-CoA + NADP+ <=> trans-2,3-Dehydroacyl-CoA + NADPH + H+ (R07162, EC 1.3.1.38). Catalysed by mitochondrial enoyl-[acyl-carrier protein] reductase / trans-2-enoyl-CoA reductase: 119070722.
5. From the substrate of step 1: Butanoyl-CoA + Acetyl-CoA <=> 3-Oxohexanoyl-CoA. Reaction R01177 (Acat1, Acat2, yip2, Mtpbeta), as in step 24 of module M00087.
6. 3-Oxohexanoyl-CoA <=> (S)-Hydroxyhexanoyl-CoA. Reaction R04748 (119082371, 119082373, Mtpalpha), as in step 23 of module M00087.
7. (S)-Hydroxyhexanoyl-CoA <=> trans-Hex-2-enoyl-CoA. Reaction R04749 (Echs1, Mtpalpha), as in step 22 of module M00087.
8. trans-Hex-2-enoyl-CoA <=> Hexanoyl-CoA. trans-Hex-2-enoyl-CoA + NADPH + H+ <=> Hexanoyl-CoA + NADP+ (R06985, EC 1.3.1.38). Catalysed by mitochondrial enoyl-[acyl-carrier protein] reductase / trans-2-enoyl-CoA reductase: 119070722.
9. Hexanoyl-CoA + Acetyl-CoA <=> 3-Oxooctanoyl-CoA. Reaction R04747 (yip2, Mtpbeta), as in step 20 of module M00087.
10. 3-Oxooctanoyl-CoA <=> (S)-3-Hydroxyoctanoyl-CoA. Reaction R04745 (119082371, 119082373, Mtpalpha), as in step 19 of module M00087.
11. (S)-3-Hydroxyoctanoyl-CoA <=> trans-Oct-2-enoyl-CoA. Reaction R04746 (Echs1, Mtpalpha), as in step 18 of module M00087.
12. trans-Oct-2-enoyl-CoA <=> Octanoyl-CoA. Octanoyl-CoA + NADP+ <=> trans-Oct-2-enoyl-CoA + NADPH + H+ (R03776, EC 1.3.1.38). Catalysed by mitochondrial enoyl-[acyl-carrier protein] reductase / trans-2-enoyl-CoA reductase: 119070722.
13. Octanoyl-CoA + Acetyl-CoA <=> 3-Oxodecanoyl-CoA. Reaction R03778 (yip2, Mtpbeta), as in step 16 of module M00087.
14. 3-Oxodecanoyl-CoA <=> (S)-Hydroxydecanoyl-CoA. Reaction R04743 (119082371, 119082373, Mtpalpha), as in step 15 of module M00087.
15. (S)-Hydroxydecanoyl-CoA <=> trans-Dec-2-enoyl-CoA. Reaction R04744 (Echs1, Mtpalpha), as in step 14 of module M00087.
16. trans-Dec-2-enoyl-CoA <=> Decanoyl-CoA. Decanoyl-CoA + NADP+ <=> trans-Dec-2-enoyl-CoA + NADPH + H+ (R04753, EC 1.3.1.38). Catalysed by mitochondrial enoyl-[acyl-carrier protein] reductase / trans-2-enoyl-CoA reductase: 119070722.
17. Decanoyl-CoA + Acetyl-CoA <=> 3-Oxododecanoyl-CoA. Reaction R04742 (yip2, Mtpbeta), as in step 12 of module M00087.
18. 3-Oxododecanoyl-CoA <=> (S)-3-Hydroxydodecanoyl-CoA. Reaction R04741 (119082371, 119082373, Mtpalpha), as in step 11 of module M00087.
19. (S)-3-Hydroxydodecanoyl-CoA <=> 2-trans-Dodecenoyl-CoA. Reaction R04170 (Echs1, Mtpalpha), as in step 10 of module M00087.
20. 2-trans-Dodecenoyl-CoA <=> Lauroyl-CoA. Lauroyl-CoA + NADP+ <=> 2-trans-Dodecenoyl-CoA + NADPH + H+ (R03856, EC 1.3.1.38). Catalysed by mitochondrial enoyl-[acyl-carrier protein] reductase / trans-2-enoyl-CoA reductase: 119070722.
21. Lauroyl-CoA + Acetyl-CoA <=> 3-Oxotetradecanoyl-CoA. Reaction R03858 (yip2, Mtpbeta), as in step 8 of module M00087.
22. 3-Oxotetradecanoyl-CoA <=> (S)-3-Hydroxytetradecanoyl-CoA. Reaction R04739 (119082371, 119082373, Mtpalpha), as in step 7 of module M00087.
23. (S)-3-Hydroxytetradecanoyl-CoA <=> trans-Tetradec-2-enoyl-CoA. Reaction R04740 (Echs1, Mtpalpha), as in step 6 of module M00087.
24. trans-Tetradec-2-enoyl-CoA <=> Tetradecanoyl-CoA. Tetradecanoyl-CoA + NADP+ <=> trans-Tetradec-2-enoyl-CoA + NADPH + H+ (R03989, EC 1.3.1.38). Catalysed by mitochondrial enoyl-[acyl-carrier protein] reductase / trans-2-enoyl-CoA reductase: 119070722.
25. Tetradecanoyl-CoA + Acetyl-CoA <=> 3-Oxopalmitoyl-CoA. Reaction R03991 (yip2, Mtpbeta), as in step 4 of module M00087.
26. 3-Oxopalmitoyl-CoA <=> (S)-3-Hydroxyhexadecanoyl-CoA. Reaction R04737 (119082371, 119082373, Mtpalpha), as in step 3 of module M00087.
27. (S)-3-Hydroxyhexadecanoyl-CoA <=> trans-Hexadec-2-enoyl-CoA. Reaction R04738 (Echs1, Mtpalpha), as in step 2 of module M00087.
28. trans-Hexadec-2-enoyl-CoA <=> Palmitoyl-CoA. Palmitoyl-CoA + NADP+ <=> trans-Hexadec-2-enoyl-CoA + NADPH + H+ (R01278, EC 1.3.1.38). Catalysed by mitochondrial enoyl-[acyl-carrier protein] reductase / trans-2-enoyl-CoA reductase: 119070722.

## N-glycan precursor biosynthesis (module M00055, complete in this genome)
1. Dolichyl phosphate <=> N-Acetyl-D-glucosaminyldiphosphodolichol. UDP-N-acetyl-alpha-D-glucosamine + Dolichyl phosphate <=> UMP + N-Acetyl-D-glucosaminyldiphosphodolichol (R05969, EC 2.7.8.15). Catalysed by UDP-N-acetylglucosamine--dolichyl-phosphate N-acetylglucosaminephosphotransferase: Alg7 (119078704).
2. N-Acetyl-D-glucosaminyldiphosphodolichol <=> N,N'-Chitobiosyldiphosphodolichol. UDP-N-acetyl-D-glucosamine + N-Acetyl-D-glucosaminyldiphosphodolichol <=> UDP + N,N'-Chitobiosyldiphosphodolichol (R05970, EC 2.4.1.141). Catalysed by beta-1,4-N-acetylglucosaminyltransferase: Alg13 (119067547); beta-1,4-N-acetylglucosaminyltransferase: Alg14 (119067252).
3. N,N'-Chitobiosyldiphosphodolichol <=> (GlcNAc)2 (Man)1 (PP-Dol)1. GDP-D-mannose + N,N'-Chitobiosyldiphosphodolichol <=> GDP + G00003 (R05972, EC 2.4.1.142). Catalysed by beta-1,4-mannosyltransferase: Alg1 (119078029).
4. (GlcNAc)2 (Man)1 (PP-Dol)1 <=> (GlcNAc)2 (Man)2 (PP-Dol)1. GDP-D-mannose + G00003 <=> GDP + G00004 (R05973, EC 2.4.1.132). Catalysed by alpha-1,3/alpha-1,6-mannosyltransferase: 119066898, Alg2 (119076089).
5. (GlcNAc)2 (Man)2 (PP-Dol)1 <=> (GlcNAc)2 (Man)3 (PP-Dol)1. GDP-D-mannose + G00004 <=> GDP + G00005 (R06238, EC 2.4.1.257). Catalysed by alpha-1,3/alpha-1,6-mannosyltransferase: 119066898, Alg2.
6. (GlcNAc)2 (Man)3 (PP-Dol)1 <=> (GlcNAc)2 (Man)4 (PP-Dol)1. G00005 + GDP-D-mannose <=> G10526 + GDP (R06127, EC 2.4.1.131). Catalysed by alpha-1,2-mannosyltransferase: Alg11 (119066820), 119072984.
7. (GlcNAc)2 (Man)4 (PP-Dol)1 <=> (GlcNAc)2 (Man)5 (PP-Dol)1. G10526 + GDP-D-mannose <=> G00006 + GDP (R06128, EC 2.4.1.131). Catalysed by alpha-1,2-mannosyltransferase: Alg11, 119072984.
8. (GlcNAc)2 (Man)5 (PP-Dol)1 <=> (GlcNAc)2 (Man)6 (PP-Dol)1. Dolichyl phosphate D-mannose + G00006 <=> Dolichyl phosphate + G10595 (R06258, EC 2.4.1.258). Catalysed by alpha-1,3-mannosyltransferase: Alg3 (119080440).
9. (GlcNAc)2 (Man)6 (PP-Dol)1 <=> (GlcNAc)2 (Man)7 (PP-Dol)1. Dolichyl phosphate D-mannose + G10595 <=> Dolichyl phosphate + G10596 (R06259, EC 2.4.1.259). Catalysed by alpha-1,2-mannosyltransferase: Alg9 (119068974).
10. (GlcNAc)2 (Man)7 (PP-Dol)1 <=> (GlcNAc)2 (Man)8 (PP-Dol)1. Dolichyl phosphate D-mannose + G10596 <=> Dolichyl phosphate + G10597 (R06260, EC 2.4.1.260). Catalysed by alpha-1,6-mannosyltransferase: Alg12 (119069488).
11. (GlcNAc)2 (Man)8 (PP-Dol)1 <=> (GlcNAc)2 (Man)9 (PP-Dol)1. Dolichyl phosphate D-mannose + G10597 <=> Dolichyl phosphate + G00007 (R06261, EC 2.4.1.261). Catalysed by alpha-1,2-mannosyltransferase: Alg9.
12. From the substrate of step 1: Dolichyl phosphate <=> Dolichyl beta-D-glucosyl phosphate. UDP-glucose + Dolichyl phosphate <=> UDP + Dolichyl beta-D-glucosyl phosphate (R01005, EC 2.4.1.117). Catalysed by dolichyl-phosphate beta-glucosyltransferase: wol (119070929).
13. Dolichyl beta-D-glucosyl phosphate + (GlcNAc)2 (Man)9 (PP-Dol)1 <=> (Glc)1 (GlcNAc)2 (Man)9 (PP-Dol)1. Dolichyl D-glucosyl phosphate + G00007 <=> Dolichyl phosphate + G10598 (R06262, EC 2.4.1.267). Catalysed by alpha-1,3-glucosyltransferase: Mvk (119066279).
14. (Glc)1 (GlcNAc)2 (Man)9 (PP-Dol)1 <=> (Glc)2 (GlcNAc)2 (Man)9 (PP-Dol)1. Dolichyl D-glucosyl phosphate + G10598 <=> Dolichyl phosphate + G10599 (R06263, EC 2.4.1.265). Catalysed by alpha-1,3-glucosyltransferase: xit (119068097).
15. (Glc)2 (GlcNAc)2 (Man)9 (PP-Dol)1 <=> (Glc)3 (GlcNAc)2 (Man)9 (PP-Dol)1. Dolichyl D-glucosyl phosphate + G10599 <=> Dolichyl phosphate + G00008 (R06264, EC 2.4.1.256). Catalysed by alpha-1,2-glucosyltransferase: Alg10 (119074883), 119084462.

## Citrate cycle (TCA cycle, Krebs cycle) (module M00009, complete in this genome)
1. Acetyl-CoA + Oxaloacetate <=> Citrate. Citrate + CoA <=> Acetyl-CoA + H2O + Oxaloacetate (R00351, EC 2.3.3.1). Catalysed by citrate synthase: kdn (119074621).
2. Citrate <=> Isocitrate. Citrate <=> cis-Aconitate + H2O (R01325, EC 4.2.1.3). Catalysed by aconitate hydratase: mAcon1 (119066341), 119067974. Then: Isocitrate <=> cis-Aconitate + H2O (R01900, EC 4.2.1.3). Catalysed by aconitate hydratase: mAcon1, 119067974. Alternatively: Citrate <=> Isocitrate (R01324, EC 4.2.1.3). Catalysed by aconitate hydratase: mAcon1, 119067974.
3. Isocitrate <=> 2-Oxoglutarate. Isocitrate + NADP+ <=> Oxalosuccinate + NADPH + H+ (R01899, EC 1.1.1.42). Catalysed by isocitrate dehydrogenase: 119068476, Idh (119073761). Then: Oxalosuccinate <=> 2-Oxoglutarate + CO2 (R00268, EC 1.1.1.42). Catalysed by isocitrate dehydrogenase: 119068476, Idh. Alternatively: Isocitrate + NADP+ <=> 2-Oxoglutarate + CO2 + NADPH + H+ (R00267, EC 1.1.1.42). Catalysed by isocitrate dehydrogenase: 119068476, Idh. Alternatively: Isocitrate + NAD+ <=> 2-Oxoglutarate + CO2 + NADH + H+ (R00709, EC 1.1.1.41). Catalysed by isocitrate dehydrogenase (NAD+): Idh3b (119069427), Idh3a (119077899), Idh3g (119084347).
